One subsystem of SRR9222021.asm1 (Gibbons-Lab/2021_microbiome_course_data), a genome-scale metabolic model of an organism or community that the file does not name: 208 reactions and 73 genes (part 1 of 2).
The model file names no subsystems; reactions are grouped by the subsystem or pathway that their identifiers have in BiGG, VMH, KEGG or MetaCyc, so a group may be only a fragment of its pathway.

1. 1,2 diacylglycerol transport via flipping (periplasm to cytoplasm, n-C14:0)
   1,2-Diacyl-sn-glycerol (ditetradecanoyl, n-C14:0) [periplasm] -> 1,2-Diacyl-sn-glycerol (ditetradecanoyl, n-C14:0) [cytosol]

2. 1,2 diacylglycerol transport via flipping (periplasm to cytoplasm, n-C16:0)
   1,2-Diacyl-sn-glycerol (dihexadecanoyl, n-C16:0) [periplasm] -> 1,2-Diacyl-sn-glycerol (dihexadecanoyl, n-C16:0) [cytosol]

3. 1,2 diacylglycerol transport via flipping (periplasm to cytoplasm, n-C18:0)
   1,2-Diacyl-sn-glycerol (dioctadecanoyl, n-C18:0) [periplasm] -> 1,2-Diacyl-sn-glycerol (dioctadecanoyl, n-C18:0) [cytosol]

4. 1,2 diacylglycerol transport via flipping (periplasm to cytoplasm, n-C18:1)
   1,2-Diacyl-sn-glycerol (dioctadec-11-enoyl, n-C18:1) [periplasm] -> 1,2-Diacyl-sn-glycerol (dioctadec-11-enoyl, n-C18:1) [cytosol]

5. (R)-Propane-1,2-diol facilitated transport (periplasm)
   (R)-Propane-1,2-diol [periplasm] <-> (R)-Propane-1,2-diol [cytosol]
   Genes: k141_49_53

6. (S)-Propane-1,2-diol facilitated transport (periplasm)
   (S)-Propane-1,2-diol [periplasm] <-> (S)-Propane-1,2-diol [cytosol]
   Genes: k141_49_53

7. 2 5 diketo D gluconate transport via proton symport  reversible  periplasm
   2,5-diketo-D-gluconate [periplasm] + H+ [periplasm] -> 2,5-diketo-D-gluconate [cytosol] + H+ [cytosol]

8. 2-Acyl-sn-glycero-3-phosphatidate (n-C12:0) transporter via facilitated diffusion (periplasm)
   2-dodecanoyl-sn-glycerol 3-phosphate [periplasm] -> 2-dodecanoyl-sn-glycerol 3-phosphate [cytosol]

9. 2-Acyl-sn-glycero-3-phosphatidate (n-C14:1) transporter via facilitated diffusion (periplasm)
   2-tetradec-7-enoyl-sn-glycerol 3-phosphate [periplasm] -> 2-tetradec-7-enoyl-sn-glycerol 3-phosphate [cytosol]

10. 2-Acyl-sn-glycero-3-phosphatidate (n-C16:1) transporter via facilitated diffusion (periplasm)
   2-hexadec-9-enoyl-sn-glycerol 3-phosphate [periplasm] -> 2-hexadec-9-enoyl-sn-glycerol 3-phosphate [cytosol]

11. 2-Acyl-sn-glycero-3-phosphoethanolamine (n-C12:0) transporter via facilitated diffusion (periplasm)
   2-Acyl-sn-glycero-3-phosphoethanolamine (n-C12:0) [periplasm] -> 2-Acyl-sn-glycero-3-phosphoethanolamine (n-C12:0) [cytosol]

12. 2-Acyl-sn-glycero-3-phosphoethanolamine (n-C14:0) transporter via facilitated diffusion (periplasm)
   2-Acyl-sn-glycero-3-phosphoethanolamine (n-C14:0) [periplasm] -> 2-Acyl-sn-glycero-3-phosphoethanolamine (n-C14:0) [cytosol]

13. 2-Acyl-sn-glycero-3-phosphoethanolamine (n-C14:1) transporter via facilitated diffusion (periplasm)
   2-Acyl-sn-glycero-3-phosphoethanolamine (n-C14:1) [periplasm] -> 2-Acyl-sn-glycero-3-phosphoethanolamine (n-C14:1) [cytosol]

14. 2-Acyl-sn-glycero-3-phosphoethanolamine (n-C16:0) transporter via facilitated diffusion (periplasm)
   2-Acyl-sn-glycero-3-phosphoethanolamine (n-C16:0) [periplasm] -> 2-Acyl-sn-glycero-3-phosphoethanolamine (n-C16:0) [cytosol]

15. 2-Acyl-sn-glycero-3-phosphoethanolamine (n-C16:1) transporter via facilitated diffusion (periplasm)
   2-Acyl-sn-glycero-3-phosphoethanolamine (n-C16:1) [periplasm] -> 2-Acyl-sn-glycero-3-phosphoethanolamine (n-C16:1) [cytosol]

16. 2-Acyl-sn-glycero-3-phosphoethanolamine (n-C18:0) transporter via facilitated diffusion (periplasm)
   2-Acyl-sn-glycero-3-phosphoethanolamine (n-C18:0) [periplasm] -> 2-Acyl-sn-glycero-3-phosphoethanolamine (n-C18:0) [cytosol]

17. 2-Acyl-sn-glycero-3-phosphoethanolamine (n-C18:1) transporter via facilitated diffusion (periplasm)
   2-Acyl-sn-glycero-3-phosphoethanolamine (n-C18:1) [periplasm] -> 2-Acyl-sn-glycero-3-phosphoethanolamine (n-C18:1) [cytosol]

18. 2-Acyl-sn-glycero-3-phosphoglycerol (n-C12:0) transporter via facilitated diffusion (periplasm)
   2-Acyl-sn-glycero-3-phosphoglycerol (n-C12:0) [periplasm] -> 2-Acyl-sn-glycero-3-phosphoglycerol (n-C12:0) [cytosol]

19. 2-Acyl-sn-glycero-3-phosphoglycerol (n-C14:0) transporter via facilitated diffusion (periplasm)
   2-Acyl-sn-glycero-3-phosphoglycerol (n-C14:0) [periplasm] -> 2-Acyl-sn-glycero-3-phosphoglycerol (n-C14:0) [cytosol]

20. 2-Acyl-sn-glycero-3-phosphoglycerol (n-C14:1) transporter via facilitated diffusion (periplasm)
   2-Acyl-sn-glycero-3-phosphoglycerol (n-C14:1) [periplasm] -> 2-Acyl-sn-glycero-3-phosphoglycerol (n-C14:1) [cytosol]

21. 2-Acyl-sn-glycero-3-phosphoglycerol (n-C16:0) transporter via facilitated diffusion (periplasm)
   2-Acyl-sn-glycero-3-phosphoglycerol (n-C16:0) [periplasm] -> 2-Acyl-sn-glycero-3-phosphoglycerol (n-C16:0) [cytosol]

22. 2-Acyl-sn-glycero-3-phosphoglycerol (n-C16:1) transporter via facilitated diffusion (periplasm)
   2-Acyl-sn-glycero-3-phosphoglycerol (n-C16:1) [periplasm] -> 2-Acyl-sn-glycero-3-phosphoglycerol (n-C16:1) [cytosol]

23. 2-Acyl-sn-glycero-3-phosphoglycerol (n-C18:0) transporter via facilitated diffusion (periplasm)
   2-Acyl-sn-glycero-3-phosphoglycerol (n-C18:0) [periplasm] -> 2-Acyl-sn-glycero-3-phosphoglycerol (n-C18:0) [cytosol]

24. 2-Acyl-sn-glycero-3-phosphoglycerol (n-C18:1) transporter via facilitated diffusion (periplasm)
   2-Acyl-sn-glycero-3-phosphoglycerol (n-C18:1) [periplasm] -> 2-Acyl-sn-glycero-3-phosphoglycerol (n-C18:1) [cytosol]

25. 2 ketogluconate transporter
   2-Dehydro-D-gluconate [periplasm] + H+ [periplasm] -> 2-Dehydro-D-gluconate [cytosol] + H+ [cytosol]

26. 4-hydroxybenzoate transport out via antiporter
   4-Hydroxybenzoate [cytosol] + H+ [periplasm] -> 4-Hydroxybenzoate [periplasm] + H+ [cytosol]
   Genes: k141_35_153

27. 4 Oxopentanoate transport via Na symport
   4 Oxopentanoate [periplasm] + Sodium [periplasm] -> 4 Oxopentanoate [cytosol] + Sodium [cytosol]

28. N-Acetyl-D-glucosamine transport via PEP:Pyr PTS  (periplasm)
   N-Acetyl-D-glucosamine [periplasm] + Phosphoenolpyruvate [cytosol] -> N-Acetyl-D-glucosamine 6-phosphate [cytosol] + Pyruvate [cytosol]
   Genes: k141_65_76

29. N-acetylneuraminate proton symport (periplasm)
   N-Acetylneuraminate [periplasm] + H+ [periplasm] -> N-Acetylneuraminate [cytosol] + H+ [cytosol]

30. Adenine transport via proton symport (reversible) (periplasm)
   Adenine [periplasm] + H+ [periplasm] -> Adenine [cytosol] + H+ [cytosol]
   Genes: k141_123_56 or k141_128_98

31. Adenosine transport in via proton symport (periplasm)
   Adenosine [periplasm] + H+ [periplasm] -> Adenosine [cytosol] + H+ [cytosol]
   Genes: k141_128_61

32. AEP transport via ABC system periplasm
   2-Aminoethylphosphonate [periplasm] + ATP [cytosol] + H2O [cytosol] -> 2-Aminoethylphosphonate [cytosol] + ADP [cytosol] + H+ [cytosol] + Phosphate [cytosol]
   Genes: k141_65_43

33. L-alanine transport via ABC system (periplasm)
   L-Alanine [periplasm] + ATP [cytosol] + H2O [cytosol] -> ADP [cytosol] + L-Alanine [cytosol] + H+ [cytosol] + Phosphate [cytosol]
   Genes: k141_18_24

34. L-alanine transport in via proton symport (periplasm)
   L-Alanine [periplasm] + H+ [periplasm] -> L-Alanine [cytosol] + H+ [cytosol]
   Genes: k141_129_14

35. L-alanine transport in via sodium symport (periplasm)
   L-Alanine [periplasm] + Sodium [periplasm] -> L-Alanine [cytosol] + Sodium [cytosol]
   Genes: k141_51_27

36. Ampicilin transport  periplasm
   Ampicillin [periplasm] -> Ampicillin [cytosol]

37. Arginine/agmatine antiport (periplasm)
   Agmatine [cytosol] + L-Arginine [periplasm] <-> Agmatine [periplasm] + L-Arginine [cytosol]

38. L-arginine transport via ABC system (periplasm), EC 3.6.3.21
   L-Arginine [periplasm] + ATP [cytosol] + H2O [cytosol] -> ADP [cytosol] + L-Arginine [cytosol] + H+ [cytosol] + Phosphate [cytosol]
   Genes: k141_107_18 or k141_116_72 or k141_51_22 or k141_75_19 or k141_81_13 or (k141_107_18 and k141_75_19)

39. L-aspartate transport via ABC system (periplasm), EC 3.6.3.21
   L-Aspartate [periplasm] + ATP [cytosol] + H2O [cytosol] -> ADP [cytosol] + L-Aspartate [cytosol] + H+ [cytosol] + Phosphate [cytosol]
   Genes: k141_116_72 or k141_131_5 or k141_67_96

40. L-aspartate uptake via facillitated diffusion
   L-Aspartate [periplasm] <-> L-Aspartate [cytosol]
   Genes: k141_107_16

41. Succinate:aspartate antiporter (periplasm)
   L-Aspartate [periplasm] + Succinate [cytosol] <-> L-Aspartate [cytosol] + Succinate [periplasm]
   Genes: k141_25_148

42. Succinate transport via diffusion in (periplasm)
   Succinate [periplasm] <-> Succinate [cytosol]
   Genes: k141_107_16

43. Succinate:fumarate antiporter (periplasm)
   Fumarate [periplasm] + Succinate [cytosol] <-> Fumarate [cytosol] + Succinate [periplasm]
   Genes: k141_25_148

44. Fumarate transport via diffusion in (periplasm)
   Fumarate [periplasm] <-> Fumarate [cytosol]
   Genes: k141_107_16

45. Succintate transport via proton symport (3 H) (periplasm)
   3 H+ [periplasm] + Succinate [periplasm] -> 3 H+ [cytosol] + Succinate [cytosol]
   Genes: k141_25_148

46. Succinate:malate antiporter (periplasm)
   L-Malate [periplasm] + Succinate [cytosol] <-> L-Malate [cytosol] + Succinate [periplasm]
   Genes: k141_25_148

47. Succinate:D-tartrate antiporter (periplasm)
   Succinate [cytosol] + D-tartrate [periplasm] <-> Succinate [periplasm] + D-tartrate [cytosol]
   Genes: k141_25_148

48. D Tartrate facilitated transport periplasm
   D-tartrate [periplasm] <-> D-tartrate [cytosol]
   Genes: k141_35_82

49. L-asparate transport via proton symport (3 H) (periplasm)
   L-Aspartate [periplasm] + 3 H+ [periplasm] -> L-Aspartate [cytosol] + 3 H+ [cytosol]
   Genes: k141_25_148

50. Calcium transport via ABC system (periplasm), EC 3.6.3.8
   ATP [cytosol] + Calcium [periplasm] + H2O [cytosol] -> ADP [cytosol] + Calcium [cytosol] + H+ [cytosol] + Phosphate [cytosol]
   Genes: k141_18_82

51. Cadmium (Cd+2) transport out via proton antiport (periplasm)
   Cadmium [cytosol] + H+ [periplasm] + Potassium [periplasm] -> Cadmium [periplasm] + H+ [cytosol] + Potassium [cytosol]
   Genes: (k141_68_66 and k141_98_4) or (k141_65_4 and k141_68_66 and k141_98_4)

52. L-Cysteinylglycine (Cys-Gly) transport via ABC system (periplasm)
   ATP [cytosol] + Cys Gly [periplasm] + H2O [cytosol] -> ADP [cytosol] + Cys Gly [cytosol] + H+ [cytosol] + Phosphate [cytosol]

53. Choline transport via ABC system (periplasm)
   ATP [cytosol] + Choline [periplasm] + H2O [cytosol] -> ADP [cytosol] + Choline [cytosol] + H+ [cytosol] + Phosphate [cytosol]
   Genes: k141_118_30 or k141_25_137 or (k141_118_30 and k141_25_138) or (k141_25_137 and k141_25_138)

54. Chloramphenicol transport via diffusion  periplasm to cytosol
   Chloramphenicol [periplasm] -> Chloramphenicol [cytosol]

55. CO2 transporter via diffusion (periplasm)
   CO2 [periplasm] <-> CO2 [cytosol]
   Genes: none (spontaneous)

56. Cobalt transport out via proton antiporter (periplasm)
   Co2+ [cytosol] + H+ [periplasm] + Potassium [periplasm] -> Co2+ [periplasm] + H+ [cytosol] + Potassium [cytosol]
   Genes: (k141_68_66 and k141_98_4) or (k141_65_4 and k141_68_66 and k141_98_4)

57. L-carnitine transport via ABC system (periplasm)
   ATP [cytosol] + L-Carnitine [periplasm] + H2O [cytosol] -> ADP [cytosol] + L-Carnitine [cytosol] + H+ [cytosol] + Phosphate [cytosol]
   Genes: k141_118_30 or (k141_118_30 and k141_25_138) or (k141_25_137 and k141_25_138) or (k141_25_137 and k141_25_138 and k141_25_139)

58. Crotonobetaine transport via ABC system (periplasm)
   ATP [cytosol] + Crotonobetaine [periplasm] + H2O [cytosol] -> ADP [cytosol] + Crotonobetaine [cytosol] + H+ [cytosol] + Phosphate [cytosol]
   Genes: k141_25_137 and k141_25_138

59. Cronobetaine outward transport (H+ antiport)
   Crotonobetaine [periplasm] + H+ [periplasm] <-> Crotonobetaine [cytosol] + H+ [cytosol]

60. Copper transport via ABC system (periplasm), EC 3.6.3.4
   ATP [cytosol] + Copper [periplasm] + H2O [cytosol] -> ADP [cytosol] + Copper [cytosol] + H+ [cytosol] + Phosphate [cytosol]
   Genes: k141_35_41 or (k141_19_41 and k141_39_92)

61. Co transport via diffusion (periplasm to cytosol)
   Carbon monoxide [periplasm] <-> Carbon monoxide [cytosol]
   Genes: none (spontaneous)

62. Deoxyadenosine transport in via proton symport (periplasm)
   Deoxyadenosine [periplasm] + H+ [periplasm] -> Deoxyadenosine [cytosol] + H+ [cytosol]
   Genes: k141_128_61

63. D-alanine transport via ABC peptide transporter
   D-Alanine [periplasm] + ATP [cytosol] + H2O [cytosol] -> ADP [cytosol] + D-Alanine [cytosol] + H+ [cytosol] + Phosphate [cytosol]

64. Deoxycytidine transport in via proton symport (periplasm)
   Deoxycytidine [periplasm] + H+ [periplasm] -> Deoxycytidine [cytosol] + H+ [cytosol]
   Genes: k141_128_61

65. Deoxy D ribose transport via proton symport periplasm
   Deoxyribose [periplasm] + H+ [periplasm] -> Deoxyribose [cytosol] + H+ [cytosol]
   Genes: k141_25_144

66. Deoxyuridine transport in via proton symport (periplasm)
   Deoxyuridine [periplasm] + H+ [periplasm] -> Deoxyuridine [cytosol] + H+ [cytosol]
   Genes: k141_128_61

67. 1-deoxy-d-xyluose transport
   1-deoxy-D-xylulose [periplasm] + H+ [periplasm] -> 1-deoxy-D-xylulose [cytosol] + H+ [cytosol]

68. Ethanolamine transport in via proton symport
   Ethanolamine [periplasm] + H+ [periplasm] -> Ethanolamine [cytosol] + H+ [cytosol]
   Genes: k141_125_46

69. Fatty-acid--CoA ligase (pentanoate / valerate transport via vectoral Co-A coupling)
   ATP [cytosol] + CoA [cytosol] + H+ [periplasm] + Pentanoate [periplasm] -> AMP [cytosol] + H+ [cytosol] + Diphosphate [cytosol] + Pentanoyl-CoA [cytosol]
   Genes: k141_4_25 or k141_67_46

70. Formaldehyde transport via diffusion (periplasm)
   Formaldehyde [periplasm] <-> Formaldehyde [cytosol]
   Genes: none (spontaneous)

71. Ferribactin  ABC system  cytoplasm to periplasm
   ATP [cytosol] + Ferribactin Pputida KT2440 specific [cytosol] + H2O [cytosol] -> ADP [cytosol] + Ferribactin Pputida KT2440 specific [periplasm] + H+ [cytosol] + Phosphate [cytosol]

72. Iron (III) transport via ABC system (GTP) (periplasm)
   Iron (Fe3+) [periplasm] + GTP [cytosol] + H2O [cytosol] -> Iron (Fe3+) [cytosol] + GDP [cytosol] + H+ [cytosol] + Phosphate [cytosol]
   Genes: k141_79_12

73. Enterochelin transport2 via ABC system periplasm
   ATP [cytosol] + Enterochelin [cytosol] + H2O [cytosol] -> ADP [cytosol] + Enterochelin [periplasm] + H+ [cytosol] + Phosphate [cytosol]
   Genes: k141_24_11

74. Fructose transport via PEP:Pyr PTS (f6p generating) (periplasm)
   D-Fructose [periplasm] + Phosphoenolpyruvate [cytosol] -> D-Fructose 6-phosphate [cytosol] + Pyruvate [cytosol]
   Genes: k141_65_76

75. D-fructose transport via PEP:Pyr PTS (periplasm)
   D-Fructose [periplasm] + Phosphoenolpyruvate [cytosol] -> D-Fructose 1-phosphate [cytosol] + Pyruvate [cytosol]
   Genes: k141_65_76

76. L-fucose transport via proton symport (periplasm)
   L-Fucose [periplasm] + H+ [periplasm] -> L-Fucose [cytosol] + H+ [cytosol]
   Genes: k141_25_144

77. Fumarate transport via proton symport (3 H) (periplasm)
   Fumarate [periplasm] + 3 H+ [periplasm] -> Fumarate [cytosol] + 3 H+ [cytosol]
   Genes: k141_25_148

78. D-galactose transport in via proton symport (periplasm)
   D-Galactose [periplasm] + H+ [periplasm] -> D-Galactose [cytosol] + H+ [cytosol]
   Genes: k141_75_44

79. D-glucuronate transport via proton symport, reversible (periplasm)
   D-Glucuronate [periplasm] + H+ [periplasm] -> D-Glucuronate [cytosol] + H+ [cytosol]
   Genes: k141_51_68 or k141_67_1

80. D-glucose transport via PEP:Pyr PTS (periplasm)
   D-Glucose [periplasm] + Phosphoenolpyruvate [cytosol] -> D-Glucose 6-phosphate [cytosol] + Pyruvate [cytosol]
   Genes: k141_65_76

81. D-glucose transport in via proton symport (periplasm)
   D-Glucose [periplasm] + H+ [periplasm] -> D-Glucose [cytosol] + H+ [cytosol]
   Genes: k141_75_44

82. L-glutamine transport via ABC system (periplasm), EC 3.6.3.21
   ATP [cytosol] + L-Glutamine [periplasm] + H2O [cytosol] -> ADP [cytosol] + L-Glutamine [cytosol] + H+ [cytosol] + Phosphate [cytosol]
   Genes: k141_25_157 or k141_39_75

83. 4-aminobutyrate/glutamate antiport (periplasm)
   4-Aminobutanoate [cytosol] + L-Glutamate [periplasm] <-> 4-Aminobutanoate [periplasm] + L-Glutamate [cytosol]
   Genes: k141_51_100

84. L-glutamate transport via ABC system (periplasm), EC 3.6.3.21
   ATP [cytosol] + L-Glutamate [periplasm] + H2O [cytosol] -> ADP [cytosol] + L-Glutamate [cytosol] + H+ [cytosol] + Phosphate [cytosol]
   Genes: k141_116_72 or k141_131_5 or k141_67_96

85. Glyceraldehyde facilitated diffusion (periplasm)
   D-Glyceraldehyde [periplasm] <-> D-Glyceraldehyde [cytosol]
   Genes: k141_49_53

86. Glycerol-3-phosphate : phosphate antiporter (periplasm)
   Glycerol 3-phosphate [periplasm] + Phosphate [cytosol] -> Glycerol 3-phosphate [cytosol] + Phosphate [periplasm]
   Genes: k141_121_58

87. Glycerol transport via channel (periplasm)
   Glycerol [cytosol] <-> Glycerol [periplasm]
   Genes: k141_49_53 (can also be spontaneous)

88. Glutathione export via ABC system (cytoplasm to periplasm)
   ATP [cytosol] + Reduced glutathione [cytosol] + H2O [cytosol] -> ADP [cytosol] + Reduced glutathione [periplasm] + H+ [cytosol] + Phosphate [cytosol]
   Genes: k141_24_11

89. Guanine transport in via proton symport (periplasm)
   Guanine [periplasm] + H+ [periplasm] -> Guanine [cytosol] + H+ [cytosol]
   Genes: k141_123_56 or k141_128_98

90. Guanine transport via diffusion (periplasm)
   Guanine [periplasm] <-> Guanine [cytosol]
   Genes: k141_123_56

91. H2O transport via diffusion (periplasm)
   H2O [periplasm] <-> H2O [cytosol]
   Genes: k141_49_53 (can also be spontaneous)

92. Hydrogen transport diffusion (periplasm)
   Hydrogen [periplasm] <-> Hydrogen [cytosol]
   Genes: (k141_65_63 and k141_65_65) (can also be spontaneous)

93. Mercury  Hg2  transport via diffusion  periplasm to cytoplasm
   Mercury charged 2 [periplasm] -> Mercury charged 2 [cytosol]

94. L-histidine transport via ABC system (periplasm), EC 3.6.3.21
   ATP [cytosol] + H2O [cytosol] + L-Histidine [periplasm] -> ADP [cytosol] + H+ [cytosol] + L-Histidine [cytosol] + Phosphate [cytosol]
   Genes: k141_116_72 or k141_18_24 or k141_75_19 or (k141_75_19 and k141_81_13)

95. H+/K+ gastric/non-gastric P-ATPase and ABC ATPase (periplasm), EC 3.6.3.10, 3.6.3.12
   ATP [cytosol] + H2O [cytosol] + Potassium [periplasm] -> ADP [cytosol] + H+ [periplasm] + Potassium [cytosol] + Phosphate [cytosol]
   Genes: k141_65_121 and k141_65_122 and k141_65_123

96. Hypoxanthine transport in via proton symport (periplasm)
   H+ [periplasm] + Hypoxanthine [periplasm] -> H+ [cytosol] + Hypoxanthine [cytosol]
   Genes: k141_128_98

97. Hypoxanthine transport (periplasm)
   Hypoxanthine [periplasm] <-> Hypoxanthine [cytosol]

98. L-isoleucine transport via ABC system (periplasm)
   ATP [cytosol] + H2O [cytosol] + L-Isoleucine [periplasm] -> ADP [cytosol] + H+ [cytosol] + L-Isoleucine [cytosol] + Phosphate [cytosol]
   Genes: k141_116_72 or k141_18_24 or (k141_118_30 and k141_18_24)

99. Indole transport via proton symport, irreversible (periplasm)
   H+ [periplasm] + Indole [periplasm] -> H+ [cytosol] + Indole [cytosol]
   Genes: k141_25_12 or (k141_25_12 and k141_79_2)

100. Na+/myo-inositol symporter (periplasm)
   Myo-Inositol [periplasm] + Sodium [periplasm] -> Myo-Inositol [cytosol] + Sodium [cytosol]
   Genes: k141_51_38

101. L-alanyl-L-glutamate transport in via proton symport (periplasm)
   L-alanine-L-glutamate [periplasm] + H+ [periplasm] -> L-alanine-L-glutamate [cytosol] + H+ [cytosol]
   Genes: k141_129_14

102. Lactose transport via proton aniport (periplasm)
   H+ [periplasm] + Lactose [cytosol] -> H+ [cytosol] + Lactose [periplasm]
   Genes: k141_125_16

103. L-leucine transport via ABC system (periplasm)
   ATP [cytosol] + H2O [cytosol] + L-Leucine [periplasm] -> ADP [cytosol] + H+ [cytosol] + L-Leucine [cytosol] + Phosphate [cytosol]
   Genes: k141_116_72 or k141_18_24 or (k141_118_30 and k141_18_24)

104. L-Lyxose transport via proton symport (periplasm)
   H+ [periplasm] + L-Lyxose [periplasm] -> H+ [cytosol] + L-Lyxose [cytosol]
   Genes: k141_35_67

105. Maltohexaose transport via ABC system (periplasm)
   ATP [cytosol] + H2O [cytosol] + Maltohexaose [periplasm] -> ADP [cytosol] + H+ [cytosol] + Maltohexaose [cytosol] + Phosphate [cytosol]
   Genes: k141_131_16 or k141_91_48

106. Maltose transport via ABC system (periplasm), EC 3.6.3.19
   ATP [cytosol] + H2O [cytosol] + Maltose [periplasm] -> ADP [cytosol] + H+ [cytosol] + Maltose [cytosol] + Phosphate [cytosol]
   Genes: k141_131_16 or k141_91_48

107. Maltose transport via PEP:Pyr PTS (periplasm)
   Maltose [periplasm] + Phosphoenolpyruvate [cytosol] -> Maltose 6'-phosphate [cytosol] + Pyruvate [cytosol]
   Genes: k141_65_76

108. Malate transport via proton symport (3 H) (periplasm)
   3 H+ [periplasm] + L-Malate [periplasm] -> 3 H+ [cytosol] + L-Malate [cytosol]
   Genes: k141_25_148

109. D-mannose transport via PEP:Pyr PTS (periplasm)
   D-Mannose [periplasm] + Phosphoenolpyruvate [cytosol] -> D-Mannose 6-phosphate [cytosol] + Pyruvate [cytosol]
   Genes: k141_65_76

110. Cytosine transport in via proton symport  periplasm
   5-Methylcytosine [periplasm] + H+ [periplasm] -> 5-Methylcytosine [cytosol] + H+ [cytosol]

111. Methanol reversible transport via diffusion (periplasm)
   Methanol [periplasm] <-> Methanol [cytosol]
   Genes: none (spontaneous)

112. L-methionine transport via ABC system (periplasm)
   ATP [cytosol] + H2O [cytosol] + L-Methionine [periplasm] -> ADP [cytosol] + H+ [cytosol] + L-Methionine [cytosol] + Phosphate [cytosol]
   Genes: k141_107_18 or k141_116_72 or k141_75_34

Subsystem: Transport, Inner Membrane